AGORA2 Cutibacterium acnes HL045PA1: Transport, extracellular (part 1 of 3)
Organism: Cutibacterium acnes HL045PA1
462 reactions and 122 genes.

1. Transport of D-Glucuronate (in),1-hydroxy S-ibuprofen-glucuronide
   1-hydroxy S-ibuprofen-glucuronide [extracellular space] => 1-hydroxy S-ibuprofen-glucuronide [cytosol]
   Genes: 765068.3.389_58.peg

2. beta-glucuronidase reaction product export,1-hydroxy S-ibuprofen
   1-hydroxy S-ibuprofen [cytosol] => 1-hydroxy S-ibuprofen [extracellular space]

3. transport of D-Glucuronate 1-OH-midazolam-glucuronide
   1-OH-midazolam-glucuronide [extracellular space] => 1-OH-midazolam-glucuronide [cytosol]
   Genes: 765068.3.389_58.peg

4. beta-glucuronidase reaction product export 1-OH-midazolam
   1-OH-midazolam [cytosol] => 1-OH-midazolam [extracellular space]

5. 2-Demethylmenaquinone 8 uptake via ABC transporter
   2-Demethylmenaquinone 8 [extracellular space] + ATP [cytosol] + Water [cytosol] => 2-Demethylmenaquinone 8 [cytosol] + ADP [cytosol] + proton [cytosol] + hydrogenphosphate [cytosol]

6. transport of D-Glucuronate 2-hydroxy-atorvastatin-acyl-glucuronide
   2-hydroxy-atorvastatin-acyl-glucuronide [extracellular space] => 2-hydroxy-atorvastatin-acyl-glucuronide [cytosol]
   Genes: 765068.3.389_58.peg

7. beta-glucuronidase reaction product export 2-hydroxy-atorvastatin-acid / ortho-hydroxy-atorvastatin acid
   2-hydroxy-atorvastatin-acid / ortho-hydroxy-atorvastatin acid [cytosol] => 2-hydroxy-atorvastatin-acid / ortho-hydroxy-atorvastatin acid [extracellular space]

8. transport of D-Glucuronate 2-hydroxy-atorvastatin-lactone-glucuronide
   2-hydroxy-atorvastatin-lactone-glucuronide [extracellular space] => 2-hydroxy-atorvastatin-lactone-glucuronide [cytosol]
   Genes: 765068.3.389_58.peg

9. beta-glucuronidase reaction product export 2-hydroxy-atorvastatin-lactone / ortho-hydroxy-atorvastatin lactone
   2-hydroxy-atorvastatin-lactone / ortho-hydroxy-atorvastatin lactone [cytosol] => 2-hydroxy-atorvastatin-lactone / ortho-hydroxy-atorvastatin lactone [extracellular space]

10. Transport of D-Glucuronate (in),2-hydroxy S-ibuprofen-glucuronide
   2-hydroxy S-ibuprofen-glucuronide [extracellular space] => 2-hydroxy S-ibuprofen-glucuronide [cytosol]
   Genes: 765068.3.389_58.peg

11. beta-glucuronidase reaction product export,2-hydroxy-S-ibuprofen
   2-hydroxy-S-ibuprofen [cytosol] => 2-hydroxy-S-ibuprofen [extracellular space]

12. transport of D-Glucuronate 2-Hydroxy Carbamazepine Glucuronide
   2-Hydroxy Carbamazepine Glucuronide [extracellular space] => 2-Hydroxy Carbamazepine Glucuronide [cytosol]
   Genes: 765068.3.389_58.peg

13. beta-glucuronidase reaction product export 2-Hydroxycarbamazepine
   2-Hydroxycarbamazepine [cytosol] => 2-Hydroxycarbamazepine [extracellular space]

14. transport of D-Glucuronate 2-Hydroxymetronidazole Glucuronide
   2-Hydroxymetronidazole Glucuronide [extracellular space] => 2-Hydroxymetronidazole Glucuronide [cytosol]
   Genes: 765068.3.389_58.peg

15. beta-glucuronidase reaction product export 2-Hydroxymetronidazole
   2-Hydroxymetronidazole [cytosol] => 2-Hydroxymetronidazole [extracellular space]

16. Transport of D-Glucuronate (in),3-hydroxy S-ibuprofen-glucuronide
   3-hydroxy S-ibuprofen-glucuronide [extracellular space] => 3-hydroxy S-ibuprofen-glucuronide [cytosol]
   Genes: 765068.3.389_58.peg

17. beta-glucuronidase reaction product export,3-hydroxy S-ibuprofen
   3-hydroxy S-ibuprofen [cytosol] => 3-hydroxy S-ibuprofen [extracellular space]

18. beta-glucuronidase reaction product export 3-methoxy-acetaminophen
   3-methoxy-acetaminophen [cytosol] => 3-methoxy-acetaminophen [extracellular space]

19. transport of D-Glucuronate 3-Hydroxy Carbamazepine Glucuronide
   3-Hydroxy Carbamazepine Glucuronide [extracellular space] => 3-Hydroxy Carbamazepine Glucuronide [cytosol]
   Genes: 765068.3.389_58.peg

20. beta-glucuronidase reaction product export 3-Hydroxycarbamazepine
   3-Hydroxycarbamazepine [cytosol] => 3-Hydroxycarbamazepine [extracellular space]

21. transport of D-Glucuronate 3-Hydroxydesloratadine Glucuronide
   3-Hydroxydesloratadine Glucuronide [extracellular space] => 3-Hydroxydesloratadine Glucuronide [cytosol]
   Genes: 765068.3.389_58.peg

22. beta-glucuronidase reaction product export 3-Hydroxydesloratadine
   3-Hydroxydesloratadine [cytosol] => 3-Hydroxydesloratadine [extracellular space]

23. transport of D-Glucuronate 3-Hydroxy N-Desethylamiodarone Glucuronide (3-Hydroxy_MDEA_Glc) (M15)
   3-Hydroxy N-Desethylamiodarone Glucuronide (3-Hydroxy_MDEA_Glc) (M15) [extracellular space] => 3-Hydroxy N-Desethylamiodarone Glucuronide (3-Hydroxy_MDEA_Glc) (M15) [cytosol]
   Genes: 765068.3.389_58.peg

24. beta-glucuronidase reaction product export 3-Hydroxy N-Desethylamiodarone (3-Hydroxy_MDEA) (M8)
   3-Hydroxy N-Desethylamiodarone (3-Hydroxy_MDEA) (M8) [cytosol] => 3-Hydroxy N-Desethylamiodarone (3-Hydroxy_MDEA) (M8) [extracellular space]

25. transport of D-Glucuronate 3-Hydroxymorphinan O-Glucuronide
   3-Hydroxymorphinan O-Glucuronide [extracellular space] => 3-Hydroxymorphinan O-Glucuronide [cytosol]
   Genes: 765068.3.389_58.peg

26. beta-glucuronidase reaction product export 3-Hydroxymorphinan
   3-Hydroxymorphinan [cytosol] => 3-Hydroxymorphinan [extracellular space]

27. transport of D-Glucuronate 4-Dehydroxytempol 1-O-Glucuronide
   4-Dehydroxytempol 1-O-Glucuronide [extracellular space] => 4-Dehydroxytempol 1-O-Glucuronide [cytosol]
   Genes: 765068.3.389_58.peg

28. beta-glucuronidase reaction product export 4-Dehydroxytempol
   4-Dehydroxytempol [cytosol] => 4-Dehydroxytempol [extracellular space]

29. transport of D-Glucuronate 4-OH-midazolam-glucuronide
   4-OH-midazolam-glucuronide [extracellular space] => 4-OH-midazolam-glucuronide [cytosol]
   Genes: 765068.3.389_58.peg

30. beta-glucuronidase reaction product export 4-OH-midazolam
   4-OH-midazolam [cytosol] => 4-OH-midazolam [extracellular space]

31. transport of D-Glucuronate 4-Hydroxydiclofenac Glucuronide
   4-Hydroxydiclofenac Glucuronide [extracellular space] => 4-Hydroxydiclofenac Glucuronide [cytosol]
   Genes: 765068.3.389_58.peg

32. beta-glucuronidase reaction product export 4-Hydroxydiclofenac
   4-Hydroxydiclofenac [cytosol] => 4-Hydroxydiclofenac [extracellular space]

33. transport of D-Glucuronate 4-Hydroxybenzyl Ketoprofen Glucuronide
   4-Hydroxybenzyl Ketoprofen Glucuronide [extracellular space] => 4-Hydroxybenzyl Ketoprofen Glucuronide [cytosol]
   Genes: 765068.3.389_58.peg

34. beta-glucuronidase reaction product export 4-Hydroxybenzyl Ketoprofen
   4-Hydroxybenzyl Ketoprofen [cytosol] => 4-Hydroxybenzyl Ketoprofen [extracellular space]

35. transport of D-Glucuronate 4-Hydroxy Levamisole Glucuronide
   4-Hydroxy Levamisole Glucuronide [extracellular space] => 4-Hydroxy Levamisole Glucuronide [cytosol]
   Genes: 765068.3.389_58.peg

36. beta-glucuronidase reaction product export 4-Hydroxy Levamisole (M1)
   4-Hydroxy Levamisole (M1) [cytosol] => 4-Hydroxy Levamisole (M1) [extracellular space]

37. transport of D-Glucuronate 4-Hydroxymethamphetamine Glucuronide
   4-Hydroxymethamphetamine Glucuronide [extracellular space] => 4-Hydroxymethamphetamine Glucuronide [cytosol]
   Genes: 765068.3.389_58.peg

38. beta-glucuronidase reaction product export 4-Hydroxymethamphetamine
   4-Hydroxymethamphetamine [cytosol] => 4-Hydroxymethamphetamine [extracellular space]

39. transport of D-Glucuronate 4-Hydroxypropranolol Glucuronide
   4-Hydroxypropranolol Glucuronide [extracellular space] => 4-Hydroxypropranolol Glucuronide [cytosol]
   Genes: 765068.3.389_58.peg

40. beta-glucuronidase reaction product export 4-Hydroxypropanolol
   4-Hydroxypropanolol [cytosol] => 4-Hydroxypropanolol [extracellular space]

41. transport of D-Glucuronate 4-Hydroxy Triazolam Glucuronide
   4-Hydroxy Triazolam Glucuronide [extracellular space] => 4-Hydroxy Triazolam Glucuronide [cytosol]
   Genes: 765068.3.389_58.peg

42. beta-glucuronidase reaction product export 4-Hydroxytriazolam
   4-Hydroxytriazolam [cytosol] => 4-Hydroxytriazolam [extracellular space]

43. transport of D-Glucuronate 4-Hydroxyvoriconazole Glucuronide
   4-Hydroxyvoriconazole Glucuronide [extracellular space] => 4-Hydroxyvoriconazole Glucuronide [cytosol]
   Genes: 765068.3.389_58.peg

44. beta-glucuronidase reaction product export 4-Hydroxyvoriconazole
   4-Hydroxyvoriconazole [cytosol] => 4-Hydroxyvoriconazole [extracellular space]

45. transport of D-Glucuronate 5-hydroxy-fluvastatin-glucuronide
   5-hydroxy-fluvastatin-glucuronide [extracellular space] => 5-hydroxy-fluvastatin-glucuronide [cytosol]
   Genes: 765068.3.389_58.peg

46. beta-glucuronidase reaction product export 5-hydroxy-fluvastatin
   5-hydroxy-fluvastatin [cytosol] => 5-hydroxy-fluvastatin [extracellular space]

47. transport of D-Glucuronate 5-Hydroxy-Sulfapyridine-O-Glucuronide
   5-Hydroxy-Sulfapyridine-O-Glucuronide [extracellular space] => 5-Hydroxy-Sulfapyridine-O-Glucuronide [cytosol]
   Genes: 765068.3.389_58.peg

48. beta-glucuronidase reaction product export 5-Hydroxy-Sulfapyridine
   5-Hydroxy-Sulfapyridine [cytosol] => 5-Hydroxy-Sulfapyridine [extracellular space]

49. transport of D-Glucuronate 6-beta-OH-gliclazide-glucuronide
   6-beta-OH-gliclazide-glucuronide [extracellular space] => 6-beta-OH-gliclazide-glucuronide [cytosol]
   Genes: 765068.3.389_58.peg

50. beta-glucuronidase reaction product export 6-beta-OH-gliclazide
   6-beta-OH-gliclazide [cytosol] => 6-beta-OH-gliclazide [extracellular space]

51. transport of D-Glucuronate 6-hydroxy-fluvastatin-glucuronide
   6-hydroxy-fluvastatin-glucuronide [extracellular space] => 6-hydroxy-fluvastatin-glucuronide [cytosol]
   Genes: 765068.3.389_58.peg

52. beta-glucuronidase reaction product export 6-hydroxy-fluvastatin
   6-hydroxy-fluvastatin [cytosol] => 6-hydroxy-fluvastatin [extracellular space]

53. Transport of D-Glucuronate (in),7-beta-OH-gliclazide-glucuronide
   7-beta-OH-gliclazide-glucuronide [extracellular space] => 7-beta-OH-gliclazide-glucuronide [cytosol]
   Genes: 765068.3.389_58.peg

54. beta-glucuronidase reaction product export,7-beta-OH-gliclazide
   7-beta-OH-gliclazide [cytosol] => 7-beta-OH-gliclazide [extracellular space]

55. transport of D-Glucuronate 7-hydroxy-Efavirenz Glucuronide
   7-hydroxy-Efavirenz Glucuronide [extracellular space] => 7-hydroxy-Efavirenz Glucuronide [cytosol]
   Genes: 765068.3.389_58.peg

56. beta-glucuronidase reaction product export 7-hydroxy-Efavirenz
   7-hydroxy-Efavirenz [cytosol] => 7-hydroxy-Efavirenz [extracellular space]

57. transport of D-Glucuronate 8 14-Dihydroxyefavirenz Glucuronide
   8,14-Dihydroxyefavirenz Glucuronide [extracellular space] => 8,14-Dihydroxyefavirenz Glucuronide [cytosol]
   Genes: 765068.3.389_58.peg

58. beta-glucuronidase reaction product export 8 14-Dihydroxyefavirenz
   8,14-Dihydroxyefavirenz [cytosol] => 8,14-Dihydroxyefavirenz [extracellular space]

59. transport of D-Glucuronate 8-hydroxy-Efavirenz Glucuronide
   8-hydroxy-Efavirenz Glucuronide [extracellular space] => 8-hydroxy-Efavirenz Glucuronide [cytosol]
   Genes: 765068.3.389_58.peg

60. beta-glucuronidase reaction product export 8-hydroxy-Efavirenz
   8-hydroxy-Efavirenz [cytosol] => 8-hydroxy-Efavirenz [extracellular space]

61. N-Acetyl-D-glucosamine transport via PEP:Pyr PTS, EC 2.7.1.69
   N-acetyl-D-glucosamine [extracellular space] + Phosphoenolpyruvate [cytosol] => N-acetyl-D-glucosamine 6-phosphate(2-) [cytosol] + Pyruvate [cytosol]
   Genes: unknown gene and (HMPREF9566_RS04365 or HMPREF9566_RS08015) and (HMPREF9566_RS04365 or HMPREF9566_RS08015) and HMPREF9566_RS07765
   MetaNetX MNXR81468

62. transport of D-Glucuronate Acetaminophen glucuronide
   Acetaminophen glucuronide [extracellular space] => Acetaminophen glucuronide [cytosol]
   Genes: 765068.3.389_58.peg

63. transport of D-Glucuronate Acetaminophen Glucuronide
   Acetaminophen Glucuronide [extracellular space] => Acetaminophen Glucuronide [cytosol]
   Genes: 765068.3.389_58.peg

64. beta-glucuronidase reaction product export Acetaminophen
   acetaminophen/ paracetamol [cytosol] => acetaminophen/ paracetamol [extracellular space]

65. R acetoin diffusion
   (R)-Acetoin [extracellular space] <=> (R)-Acetoin [cytosol]

66. transport of D-Glucuronate Acetyl 4-Aminobenzoylglycine Glucuronide
   Acetyl 4-Aminobenzoylglycine Glucuronide [extracellular space] => Acetyl 4-Aminobenzoylglycine Glucuronide [cytosol]
   Genes: 765068.3.389_58.peg

67. beta-glucuronidase reaction product export Acetyl 4-Aminobenzoylglycine
   Acetyl 4-Aminobenzoylglycine [cytosol] => Acetyl 4-Aminobenzoylglycine [extracellular space]

68. acetate transporter
   Acetate [extracellular space] <=> Acetate [cytosol]

69. Adenosylcobalamin transport via ABC system
   Adenosylcobalamin [extracellular space] + ATP [cytosol] + Water [cytosol] => Adenosylcobalamin [cytosol] + ADP [cytosol] + proton [cytosol] + hydrogenphosphate [cytosol]
   Genes: 765068.3.525_54.peg or 765068.3.526_56.peg or 765068.3.527_55.peg or 765068.3.528_55.peg or 765068.3.792_56.peg
   MetaNetX MNXR79875

70. L-alanyl-L-aspartate transport via ABC system
   L-alanyl-L-aspartate [extracellular space] + ATP [cytosol] + Water [cytosol] => ADP [cytosol] + L-alanyl-L-aspartate [cytosol] + proton [cytosol] + hydrogenphosphate [cytosol]
   Genes: HMPREF9566_RS11190 or (HMPREF9566_RS01515 or HMPREF9566_RS11185) or HMPREF9566_RS05730 or HMPREF9566_RS11170
   MetaNetX MNXR66728

71. L-alanyl-L-glutamine transport via ABC system
   L-alanyl-L-glutamine [extracellular space] + ATP [cytosol] + Water [cytosol] => ADP [cytosol] + L-alanyl-L-glutamine [cytosol] + proton [cytosol] + hydrogenphosphate [cytosol]
   Genes: HMPREF9566_RS11190 or (HMPREF9566_RS11185 or HMPREF9566_RS01515) or HMPREF9566_RS05730 or HMPREF9566_RS11170
   MetaNetX MNXR66733

72. L-alanyl-L-glutamate transport via ABC system
   L-alanyl-L-glutamate [extracellular space] + ATP [cytosol] + Water [cytosol] => ADP [cytosol] + L-alanyl-L-glutamate [cytosol] + proton [cytosol] + hydrogenphosphate [cytosol]
   Genes: HMPREF9566_RS11190 or (HMPREF9566_RS11185 or HMPREF9566_RS01515) or HMPREF9566_RS05730 or HMPREF9566_RS11170
   MetaNetX MNXR27782

73. L-alanylglycine transport via ABC system
   L-alanylglycine [extracellular space] + ATP [cytosol] + Water [cytosol] => ADP [cytosol] + L-alanylglycine [cytosol] + proton [cytosol] + hydrogenphosphate [cytosol]
   Genes: HMPREF9566_RS11190 or (HMPREF9566_RS01515 or HMPREF9566_RS11185) or HMPREF9566_RS05730 or HMPREF9566_RS11170
   MetaNetX MNXR66734

74. L-alanyl-L-histidine transport via ABC system
   L-alanyl-L-histidine [extracellular space] + ATP [cytosol] + Water [cytosol] => ADP [cytosol] + L-alanyl-L-histidine [cytosol] + proton [cytosol] + hydrogenphosphate [cytosol]
   Genes: HMPREF9566_RS11190 or (HMPREF9566_RS01515 or HMPREF9566_RS11185) or HMPREF9566_RS05730 or HMPREF9566_RS11170
   MetaNetX MNXR66735

75. L-alanyl-L-leucine transport via ABC system
   L-alanyl-L-leucine [extracellular space] + ATP [cytosol] + Water [cytosol] => ADP [cytosol] + L-alanyl-L-leucine [cytosol] + proton [cytosol] + hydrogenphosphate [cytosol]
   Genes: HMPREF9566_RS11190 or (HMPREF9566_RS01515 or HMPREF9566_RS11185) or HMPREF9566_RS05730 or HMPREF9566_RS11170
   MetaNetX MNXR66736

76. Transport of Alanine via Pat4
   L-alanine [extracellular space] <=> L-alanine [cytosol]
   Genes: 765068.3.339.peg or 765068.3.340.peg or 765068.3.1155.peg or 765068.3.1399.peg

77. L-alanyl-L-threonine transport via ABC system
   L-alanyl-L-threonine [extracellular space] + ATP [cytosol] + Water [cytosol] => ADP [cytosol] + L-alanyl-L-threonine [cytosol] + proton [cytosol] + hydrogenphosphate [cytosol]
   Genes: HMPREF9566_RS11190 or (HMPREF9566_RS01515 or HMPREF9566_RS11185) or HMPREF9566_RS05730 or HMPREF9566_RS11170
   MetaNetX MNXR79909

78. L-alanine transport in via proton symport
   L-alanine [extracellular space] + proton [extracellular space] => L-alanine [cytosol] + proton [cytosol]
   Genes: HMPREF9566_RS00490

79. Allatoin transport in via proton symport
   Allantoin [extracellular space] + proton [extracellular space] <=> Allantoin [cytosol] + proton [cytosol]
   Genes: (HMPREF9566_RS10230 or HMPREF9566_RS04620) or WP_002520332.1
   MetaNetX MNXR81660

80. transport of D-Glucuronate 4-Hydroxyalprazolam Glucuronide
   4-Hydroxyalprazolam Glucuronide [extracellular space] => 4-Hydroxyalprazolam Glucuronide [cytosol]
   Genes: 765068.3.389_58.peg

81. beta-glucuronidase reaction product export 4-Hydroxyalprazolam
   4-Hydroxyalprazolam [cytosol] => 4-Hydroxyalprazolam [extracellular space]

82. transport of D-Glucuronate Alpha-Hydroxyalprazolam Glucuronide
   Alpha-Hydroxyalprazolam Glucuronide [extracellular space] => Alpha-Hydroxyalprazolam Glucuronide [cytosol]
   Genes: 765068.3.389_58.peg

83. beta-glucuronidase reaction product export Alpha-Hydroxyalprazolam
   Alpha-Hydroxyalprazolam [cytosol] => Alpha-Hydroxyalprazolam [extracellular space]

84. transport of D-Glucuronate Desmethylalfentanil Glucuronide (AM14 Glucuronide)
   Desmethylalfentanil Glucuronide (AM14 Glucuronide) [extracellular space] => Desmethylalfentanil Glucuronide (AM14 Glucuronide) [cytosol]
   Genes: 765068.3.389_58.peg

85. beta-glucuronidase reaction product export Desmethylalfentanil (AM14)
   Desmethylalfentanil (AM14) [cytosol] => Desmethylalfentanil (AM14) [extracellular space]

86. beta-glucuronidase reaction product export AM1c (cyclosporine)
   AM1c (cyclosporine) [cytosol] => AM1c (cyclosporine) [extracellular space]

87. transport of D-Glucuronate AM1c-glucuronide (cyclosporine)
   AM1c-glucuronide (cyclosporine) [extracellular space] => AM1c-glucuronide (cyclosporine) [cytosol]
   Genes: 765068.3.389_58.peg

88. transport of D-Glucuronate N-(4-Hydroxyphenyl)Propanamide Glucuronide (AM5 Glucuronide)
   N-(4-Hydroxyphenyl)Propanamide Glucuronide (AM5 Glucuronide) [extracellular space] => N-(4-Hydroxyphenyl)Propanamide Glucuronide (AM5 Glucuronide) [cytosol]
   Genes: 765068.3.389_58.peg

89. beta-glucuronidase reaction product export N-(4-Hydroxyphenyl)Propanamide (AM5)
   N-(4-Hydroxyphenyl)Propanamide (AM5) [cytosol] => N-(4-Hydroxyphenyl)Propanamide (AM5) [extracellular space]

90. transport of D-Glucuronate Desmethylnoralfentanil Glucuronide (AM6 Glucuronide)
   Desmethylnoralfentanil Glucuronide (AM6 Glucuronide) [extracellular space] => Desmethylnoralfentanil Glucuronide (AM6 Glucuronide) [cytosol]
   Genes: 765068.3.389_58.peg

91. beta-glucuronidase reaction product export Desmethylnoralfentanil (AM6)
   Desmethylnoralfentanil (AM6) [cytosol] => Desmethylnoralfentanil (AM6) [extracellular space]

92. transport of D-Glucuronate Carboxylamiodarone Glucuronide (M19)
   Carboxylamiodarone Glucuronide (M19) [extracellular space] => Carboxylamiodarone Glucuronide (M19) [cytosol]
   Genes: 765068.3.389_58.peg

93. beta-glucuronidase reaction product export Carboxylamiodarone (M12)
   Carboxylamiodarone (M12) [cytosol] => Carboxylamiodarone (M12) [extracellular space]

94. transport of D-Glucuronate Amiodarone Glucuronide (M16)
   Amiodarone Glucuronide (M16) [extracellular space] => Amiodarone Glucuronide (M16) [cytosol]
   Genes: 765068.3.389_58.peg

95. beta-glucuronidase reaction product export Amiodarone
   Amiodarone [cytosol] => Amiodarone [extracellular space]

96. transport of D-Glucuronate Amantadine M6 Glucuronide
   Amantadine M6 Glucuronide [extracellular space] => Amantadine M6 Glucuronide [cytosol]
   Genes: 765068.3.389_58.peg

97. beta-glucuronidase reaction product export Oxidation Product Of M3 M6
   Oxidation Product Of M3 M6 [cytosol] => Oxidation Product Of M3 M6 [extracellular space]

98. transport of D-Glucuronate 4-Aminobenzoylglycine Glucuronide
   4-Aminobenzoylglycine Glucuronide [extracellular space] => 4-Aminobenzoylglycine Glucuronide [cytosol]
   Genes: 765068.3.389_58.peg

99. beta-glucuronidase reaction product export 4-Aminobenzoylglycine
   4-Aminobenzoylglycine [cytosol] => 4-Aminobenzoylglycine [extracellular space]

100. arbutin transport via PEP:Pyr PTS
   Arbutin [extracellular space] + Phosphoenolpyruvate [cytosol] => Arbutin 6-phosphate [cytosol] + Pyruvate [cytosol]
   Genes: unknown gene and HMPREF9566_RS07765 and HMPREF9566_RS02320 and HMPREF9566_RS02320 and HMPREF9566_RS02320
   MetaNetX MNXR27756

101. L-arabinose transport via ABC system
   D-Arabinose [extracellular space] + ATP [cytosol] + Water [cytosol] => ADP [cytosol] + D-Arabinose [cytosol] + proton [cytosol] + hydrogenphosphate [cytosol]
   MetaNetX MNXR766

102. L-asparagine reversible transport via proton symport
   L-asparagine [extracellular space] + proton [extracellular space] <=> L-asparagine [cytosol] + proton [cytosol]
   MetaNetX MNXR849

103. beta-glucuronidase reaction product export atorvastatin-acid
   atorvastatin-acid [cytosol] => atorvastatin-acid [extracellular space]

104. transport of D-Glucuronate atorvastatin-acyl-glucuronide / G2
   atorvastatin-acyl-glucuronide / G2 [extracellular space] => atorvastatin-acyl-glucuronide / G2 [cytosol]
   Genes: 765068.3.389_58.peg

105. transport of D-Glucuronate atorvastatin-ether-glucuronide -G1
   atorvastatin-ether-glucuronide -G1 [extracellular space] => atorvastatin-ether-glucuronide -G1 [cytosol]
   Genes: 765068.3.389_58.peg

106. transport of D-Glucuronate atorvastatin-lactone-ether-glucuronide / G3
   atorvastatin-lactone-ether-glucuronide / G3 [extracellular space] => atorvastatin-lactone-ether-glucuronide / G3 [cytosol]
   Genes: 765068.3.389_58.peg

107. beta-glucuronidase reaction product export atorvastatin-lactone
   atorvastatin-lactone [cytosol] => atorvastatin-lactone [extracellular space]

108. transport of D-Glucuronate Bis-(P-Hydroxy-Phenyl)-Pyridyl-2-Methane Glucuronide
   Bis-(P-Hydroxy-Phenyl)-Pyridyl-2-Methane Glucuronide [extracellular space] => Bis-(P-Hydroxy-Phenyl)-Pyridyl-2-Methane Glucuronide [cytosol]
   Genes: 765068.3.389_58.peg

109. beta-glucuronidase reaction product export (Bis-(P-Hydroxyphenyl)-Pyridyl-2-Methane
   (Bis-(P-Hydroxyphenyl)-Pyridyl-2-Methane [cytosol] => (Bis-(P-Hydroxyphenyl)-Pyridyl-2-Methane [extracellular space]

110. beta-glucuronidase reaction product export BILR 355
   BILR 355 [cytosol] => BILR 355 [extracellular space]

111. transport of D-Glucuronate BILR M10
   BILR M10 [extracellular space] => BILR M10 [cytosol]
   Genes: 765068.3.389_58.peg

112. transport of D-Glucuronate BILR M12
   BILR M12 [extracellular space] => BILR M12 [cytosol]
   Genes: 765068.3.389_58.peg

113. beta-glucuronidase reaction product export BILR M14
   BILR M14 [cytosol] => BILR M14 [extracellular space]

114. transport of D-Glucuronate BILR M15
   BILR M15 [extracellular space] => BILR M15 [cytosol]
   Genes: 765068.3.389_58.peg

115. transport of D-Glucuronate BILR M16
   BILR M16 [extracellular space] => BILR M16 [cytosol]
   Genes: 765068.3.389_58.peg

116. beta-glucuronidase reaction product export BILR M7
   BILR M7 [cytosol] => BILR M7 [extracellular space]

117. transport of D-Glucuronate Bosentan Glucuronide
   Bosentan Glucuronide [extracellular space] => Bosentan Glucuronide [cytosol]
   Genes: 765068.3.389_58.peg

118. beta-glucuronidase reaction product export Bosentan
   Bosentan [cytosol] => Bosentan [extracellular space]

119. Biotin transport via ABC system
   ATP [cytosol] + Biotin [extracellular space] + Water [cytosol] => ADP [cytosol] + Biotin [cytosol] + proton [cytosol] + hydrogenphosphate [cytosol]
   Genes: 765068.3.2250_17.peg or 765068.3.2251_18.peg
   MetaNetX MNXR27598

120. transport of D-Glucuronate Benzoic acid glucuronide
   Benzoic Acid Glucuronide [extracellular space] => Benzoic Acid Glucuronide [cytosol]
   Genes: 765068.3.389_58.peg

121. beta-glucuronidase reaction product export Benzoate
   benzoate [cytosol] => benzoate [extracellular space]

122. Transport of D-Glucuronate (in),S-carboxy ibuprofen glucuronide
   S-carboxy ibuprofen glucuronide [extracellular space] => S-carboxy ibuprofen glucuronide [cytosol]
   Genes: 765068.3.389_58.peg

123. beta-glucuronidase reaction product export,S-carboxy ibuprofen
   S-carboxy ibuprofen [cytosol] => S-carboxy ibuprofen [extracellular space]

124. Calcium transport via proton antiport, irreversible
   calcium(2+) [extracellular space] + proton [cytosol] => calcium(2+) [cytosol] + proton [extracellular space]
   MetaNetX MNXR1036

125. Cob(1)alamin transport via ABC system, EC 3.6.3.33
   ATP [cytosol] + Cob(I)alamin [extracellular space] + Water [cytosol] => ADP [cytosol] + Cob(I)alamin [cytosol] + proton [cytosol] + hydrogenphosphate [cytosol]
   Genes: HMPREF9566_RS09060 and unknown genes and HMPREF9566_RS09055
   MetaNetX MNXR81871

126. Cob(II)alamin transport via ABC system
   ATP [cytosol] + Cob(II)alamin [extracellular space] + Water [cytosol] => ADP [cytosol] + Cob(II)alamin [cytosol] + proton [cytosol] + hydrogenphosphate [cytosol]
   Genes: HMPREF9566_RS09060 and unknown gene and HMPREF9566_RS09055
   MetaNetX MNXR79901

127. transport of D-Glucuronate Carbamazepine Glucuronide
   Carbamazepine Glucuronide [extracellular space] => Carbamazepine Glucuronide [cytosol]
   Genes: 765068.3.389_58.peg

128. beta-glucuronidase reaction product export Carbamazepine
   Carbamazepine [cytosol] => Carbamazepine [extracellular space]

129. cadmium transport out via ABC system, EC 3.6.3.3, 3.6.3.46
   ATP [cytosol] + Cadmium [cytosol] + Water [cytosol] => ADP [cytosol] + Cadmium [extracellular space] + proton [cytosol] + hydrogenphosphate [cytosol]
   Genes: HMPREF9566_RS10080 or HMPREF9566_RS04290
   MetaNetX MNXR19981

130. cadmium transport out via antiport, reversible
   Cadmium [cytosol] + proton [extracellular space] + potassium [extracellular space] <=> Cadmium [extracellular space] + proton [cytosol] + potassium [cytosol]
   Genes: HMPREF9566_RS01735
   MetaNetX MNXR79902

131. potassium transport via uniport reversible (facilitated diffusion)
   potassium [extracellular space] <=> potassium [cytosol]
   MetaNetX MNXR3189

132. potassium proton antiporter irreversible
   proton [extracellular space] + potassium [cytosol] => proton [cytosol] + potassium [extracellular space]
   Genes: HMPREF9566_RS02580 or HMPREF9566_RS02585

133. H+/K+ Gastric/Non-Gastric P-ATPase And ABC ATPase, EC 3.6.3.10, 3.6.3.12
   ATP [cytosol] + Water [cytosol] + potassium [extracellular space] => ADP [cytosol] + proton [extracellular space] + potassium [cytosol] + hydrogenphosphate [cytosol]
   Genes: HMPREF9566_RS09005 or HMPREF9566_RS09010 or HMPREF9566_RS09000
   MetaNetX MNXR100657

134. Zinc transport out via antiport
   proton [extracellular space] + potassium [extracellular space] + Zinc [cytosol] <=> proton [cytosol] + potassium [cytosol] + Zinc [extracellular space]
   Genes: HMPREF9566_RS01735
   MetaNetX MNXR27629

135. zinc transport via ABC system, EC 3.6.3.5
   ATP [cytosol] + Water [cytosol] + Zinc [extracellular space] => ADP [cytosol] + proton [cytosol] + hydrogenphosphate [cytosol] + Zinc [cytosol]
   Genes: HMPREF9566_RS04640 and (HMPREF9566_RS05540 or HMPREF9566_RS04630) and (HMPREF9566_RS04650 or HMPREF9566_RS05530)
   MetaNetX MNXR5385

136. transport of D-Glucuronate CD6168 Glucuronide
   CD6168 Glucuronide [extracellular space] => CD6168 Glucuronide [cytosol]
   Genes: 765068.3.389_58.peg

137. beta-glucuronidase reaction product export CD6168
   CD6168 [cytosol] => CD6168 [extracellular space]

138. cellobiose transport via PEPPyr PTS
   cellobiose [extracellular space] + Phosphoenolpyruvate [cytosol] => 6-Phospho-beta-D-glucosyl-(1,4)-D-glucose [cytosol] + Pyruvate [cytosol]
   Genes: HMPREF9566_RS02135 and HMPREF9566_RS02140
   MetaNetX MNXR66727

139. L-cysteinylglycine transport via ABC system
   ATP [cytosol] + L-cysteinylglycine [extracellular space] + Water [cytosol] => ADP [cytosol] + L-cysteinylglycine [cytosol] + proton [cytosol] + hydrogenphosphate [cytosol]
   Genes: HMPREF9566_RS11190 or (HMPREF9566_RS11185 or HMPREF9566_RS01515) or HMPREF9566_RS05730 or HMPREF9566_RS11170
   MetaNetX MNXR1130

140. transport of D-Glucuronate Chloramphenicol 3-Glucuronide
   Chloramphenicol 3-Glucuronide [extracellular space] => Chloramphenicol 3-Glucuronide [cytosol]
   Genes: 765068.3.389_58.peg

141. beta-glucuronidase reaction product export Chloramphenicol
   Chloramphenicol [cytosol] => Chloramphenicol [extracellular space]

142. transport of D-Glucuronate Carboxycelecoxib Glucuronide
   Carboxycelecoxib Glucuronide [extracellular space] => Carboxycelecoxib Glucuronide [cytosol]
   Genes: 765068.3.389_58.peg

143. beta-glucuronidase reaction product export Carboxycelecoxib
   Carboxycelecoxib [cytosol] => Carboxycelecoxib [extracellular space]

144. transport of D-Glucuronate Celecoxib Glucuronide
   Celecoxib Glucuronide [extracellular space] => Celecoxib Glucuronide [cytosol]
   Genes: 765068.3.389_58.peg

145. beta-glucuronidase reaction product export Celecoxib
   Celecoxib [cytosol] => Celecoxib [extracellular space]

146. beta-glucuronidase reaction product export Clopidogrel Carboxylic Acid
   Clopidogrel Carboxylic Acid [cytosol] => Clopidogrel Carboxylic Acid [extracellular space]

147. transport of D-Glucuronate Clopidogrel Acyl-Beta-D-Glucuronide
   Clopidogrel Acyl-Beta-D-Glucuronide [extracellular space] => Clopidogrel Acyl-Beta-D-Glucuronide [cytosol]
   Genes: 765068.3.389_58.peg

148. CO2 Transporter via Diffusion
   Carbon dioxide [extracellular space] <=> Carbon dioxide [cytosol]
   MetaNetX MNXR96810

149. cobalt transport in/out via permease (no H+)
   Co2+ [cytosol] <=> Co2+ [extracellular space]
   Genes: HMPREF9566_RS00240
   MetaNetX MNXR82021

150. beta-glucuronidase reaction product export cerivastatin-M1
   cerivastatin-M1 [cytosol] => cerivastatin-M1 [extracellular space]

151. beta-glucuronidase reaction product export cerivastatin-M23
   cerivastatin-M23 [cytosol] => cerivastatin-M23 [extracellular space]

152. cytosine transport inout via proton symporter
   cytosine [extracellular space] + proton [extracellular space] <=> cytosine [cytosol] + proton [cytosol]
   Genes: (WP_002519728.1 and unknown gene) or (HMPREF9566_RS04620 or HMPREF9566_RS10230)
   MetaNetX MNXR1308

153. transport of D-Glucuronate cerivastatin-M1-glucuronide
   cerivastatin-M1-glucuronide [extracellular space] => cerivastatin-M1-glucuronide [cytosol]
   Genes: 765068.3.389_58.peg

154. transport of D-Glucuronate cerivastatin-M23-glucuronide
   cerivastatin-M23-glucuronide [extracellular space] => cerivastatin-M23-glucuronide [cytosol]
   Genes: 765068.3.389_58.peg

155. L-cysteine reversible transport via proton symport
   L-cysteine [extracellular space] + proton [extracellular space] <=> L-cysteine [cytosol] + proton [cytosol]